Organism: Homo sapiens
Category: Metabolic

## Description
A triglyceride (TG, triacylglycerol, TAG, or triacylglyceride) is an ester derived from glycerol and three fatty acids. Triglycerides are the main constituents of body fat in humans and other animals, as well as vegetable fat. They are also present in the blood to enable the bidirectional transference of adipose fat and blood glucose from the liver, and are a major component of human skin oils. (Wikipedia) De novo biosynthesis of triglycerides is also known as the phosphatidic acid pathway, and it is mainly associated with the liver and adipose tissue. All membrane-localized enzymes are coloured dark green in the image. First, dihydroxyacetone phosphate (or glycerone phosphate) from glycolysis is used by the cytosolic enzyme glycerol-3-phosphate dehydrogenase [NAD(+)] to synthesize sn-glycerol 3-phosphate. Second, the mitochondrial outer membrane enzyme glycerol-3-phosphate acyltransferase esterifies an acyl-group to the sn-1 position of sn-glycerol 3-phosphate to form 1-acyl-sn-glycerol 3-phosphate (lysophosphatidic acid or LPA). The next three steps are localized to the endoplasmic reticulum membrane. The enzyme 1-acyl-sn-glycerol-3-phosphate acyltransferase converts LPA into phosphatidic acid (1,2-diacyl-sn-glycerol 3-phosphate) by esterifying an acyl-group to the sn-2 position of the glycerol backbone. Next, magnesium-dependent phosphatidate phosphatase catalyzes the conversion of phosphatidic acid into diacylglycerol. Last, the enzyme diacylglycerol O-acyltransferase synthesizes triacylglycerol from diacylglycerol and a fatty acyl-CoA.

## Proteins
Glycerol-3-phosphate acyltransferase 1, mitochondrial (GPAM, Q9HCL2); Glycerol-3-phosphate dehydrogenase [NAD(+)], cytoplasmic (GPD1, P21695); 1-acyl-sn-glycerol-3-phosphate acyltransferase alpha (AGPAT1, Q99943); Diacylglycerol O-acyltransferase 1 (DGAT1, O75907); Phosphatidate phosphatase LPIN1 (LPIN1, Q14693)

## Metabolites
Coenzyme A; DG(22:5(4Z,7Z,10Z,13Z,16Z)/20:1(11Z)/0:0); Dihydroxyacetone phosphate; Docosahexaenoyl-CoA; Glycerol 3-phosphate; Gondoyl-CoA; Hydrogen Ion; LPA(22:5(4Z,7Z,10Z,13Z,16Z)/0:0); NAD; NADH; Osbondoyl-CoA; PA(22:5(4Z,7Z,10Z,13Z,16Z)/20:1(11Z)); Phosphate; TG(22:5(4Z,7Z,10Z,13Z,16Z)/20:1(11Z)/22:6(4Z,7Z,10Z,13Z,16Z,19Z)); Water

## Reactions
1. NADH + Dihydroxyacetone phosphate + Hydrogen Ion => NAD + Glycerol 3-phosphate; catalysed by Glycerol-3-phosphate dehydrogenase [NAD(+)], cytoplasmic (GPD1)
2. Osbondoyl-CoA + Glycerol 3-phosphate => Coenzyme A + LPA(22:5(4Z,7Z,10Z,13Z,16Z)/0:0); catalysed by Glycerol-3-phosphate acyltransferase 1, mitochondrial (GPAM)
3. Gondoyl-CoA + LPA(22:5(4Z,7Z,10Z,13Z,16Z)/0:0) => Coenzyme A + PA(22:5(4Z,7Z,10Z,13Z,16Z)/20:1(11Z)); catalysed by 1-acyl-sn-glycerol-3-phosphate acyltransferase alpha (AGPAT1)
4. Water + PA(22:5(4Z,7Z,10Z,13Z,16Z)/20:1(11Z)) => Phosphate + DG(22:5(4Z,7Z,10Z,13Z,16Z)/20:1(11Z)/0:0); catalysed by Phosphatidate phosphatase LPIN1 (LPIN1)
5. Docosahexaenoyl-CoA + DG(22:5(4Z,7Z,10Z,13Z,16Z)/20:1(11Z)/0:0) => Coenzyme A + TG(22:5(4Z,7Z,10Z,13Z,16Z)/20:1(11Z)/22:6(4Z,7Z,10Z,13Z,16Z,19Z)); catalysed by Diacylglycerol O-acyltransferase 1 (DGAT1)

## Linked pathways
Glycolysis via Dihydroxyacetone phosphate

## References
PMID 18238778, PMID 21873652, PMID 16214399, PMID 8944226, PMID 24549054, PMID 7772607, PMID 14702039, PMID 17974005

Pathway: De Novo Triacylglycerol Biosynthesis TG(22:5(4Z,7Z,10Z,13Z,16Z)/20:1(11Z)/22:6(4Z,7Z,10Z,13Z,16Z,19Z)) (SMP0025519, PW026394)